2702.97 (emmamglass/bacterialvaginosis_interactions), a genome-scale metabolic model of Gardnerella vaginalis: subsystems with one or two reactions
The model file names no subsystems; reactions are grouped by the subsystem or pathway that their identifiers have in BiGG, VMH, KEGG or MetaCyc, so a group may be only a fragment of its pathway.
Identifiers like vig:BKP57_05100 are KEGG genes, often of other species, which seem to stand in for this genome's matching genes.

Glycosphingolipid biosynthesis - ganglio series
- GM2 + H2O <-> N-Acetyl-beta-D-galactosamine + GM3 in the cytosol. N-Acetyl-D-galactosaminyl-(N-acetylneuraminyl)-D-galactosyl-D- glucosylceramide N-acetylhexosaminohydrolase (EC 3.2.1.52), encoded by vig:BKP57_05100 or gdj:Gdia_1396 or acel:acsn021_26320.

Biotin metabolism
- BIOT + ATP -> Biotinyl-5-AMP + PPi in the cytosol. Biotin:CoA ligase (AMP-forming) (EC 6.2.1.11, 6.3.4.10, 6.3.4.11), encoded by dga:DEGR_01000 or gvg:HMPREF0421_20364.
- Apo-[carboxylase] + Biotinyl-5-AMP <-> Holo-[carboxylase] + AMP + 2 H+ in the cytosol. Biotinyl-5'-AMP:apo-[carboxylase] ligase (AMP-forming) (EC 6.3.4.10, 6.3.4.11, 6.3.4.15), encoded by dga:DEGR_01000 or gvg:HMPREF0421_20364.

enterobacterial common antigen biosynthesis
- Undecaprenylphosphate + UDP-N-acetylglucosamine <-> UMP + Undecaprenyl diphospho N-acetyl-glucosamine in the cytosol. Udp-N-Acetyl-D-Glucosamine:Undecaprenyl-Phosphate N-Acetyl-D-Glucosamine Phosphotransferase (EC 2.7.8.33), encoded by gvg:HMPREF0421_20944.

superpathway of seleno-compound metabolism
- O-Acetyl-L-serine + Selenide <-> Selenocysteine + Acetate in the cytosol. O3-Acetyl-L-serine acetate-lyase (adding hydrogen sulfide) (EC 2.5.1.47), encoded by pfla:Pflav_073950 or gvg:HMPREF0421_21031.

Citrate cycle (TCA cycle)
- Succinate + Q <-> Fumarate + QH2 in the cytosol. Complex_II (EC 1.3.5.1), encoded by gvg:HMPREF0421_20964 or gvg:HMPREF0421_20564.
- L-Malate <-> H2O + Fumarate in the cytosol. Fumarate Hydratase (EC 4.2.1.2), encoded by ccv:CCV52592_0433.

Cyanoamino acid metabolism
- H2O + (R)-Prunasin <-> Mandelonitrile + ALPHA-D-GLUCOSE in the cytosol. (R)-Prunasin beta-D-glucohydrolase (EC 3.2.1.118), encoded by now:GBF35_11770 or noa:BKM31_32915.
- (R)-Prunasin + ALPHA-D-GLUCOSE <-> (R)-Amygdalin + H2O in the cytosol. amygdalin beta-glucosidase (EC 3.2.1.117), encoded by now:GBF35_11770 or noa:BKM31_32915.

Phenylpropanoid biosynthesis
- beta-D-Glucosyl-2-coumarinate + H2O <-> beta-D-Glucose + 2-Coumarinate in the cytosol. Beta-D-Glucosyl-2-Coumarinate Glucohydrolase (EC 3.2.1.21), encoded by now:GBF35_11770 or noa:BKM31_32915.

lactose degradation II
- 3-Ketolactose + H2O <-> 3-Keto-beta-D-galactose + beta-D-Glucose in the cytosol. 3-Ketolactose Hydrolase (EC 3.2.1.23), encoded by alus:STSP2_02529 or lrs:PX52LOC_03356 or gvg:HMPREF0421_20100 or bbp:BBPR_0482.

base-degraded thiamine salvage
- NH3 + Toxopyrimidine -> (4-amino-2-methylpyrimidin-5-yl)methanaminium + H2O + H+ in the cytosol. 4-amino-5-aminomethyl-2-methylpyrimidine aminohydrolase (EC 3.5.99.2), encoded by gvg:HMPREF0421_21010.

Styrene degradation
- Acrylamide + H2O -> Acrylate + NH3 in the cytosol. Acrylamidase (EC 3.5.1.4), encoded by lagg:B0E33_10030 or vei:Veis_0353.

Tryptophan metabolism
- Indole-3-acetamide + H2O -> Indoleacetate + NH3 in the cytosol. Indole Acetamide Hydrolase (EC 3.5.1.4), encoded by lagg:B0E33_10030 or vei:Veis_0353.
- Serotonin + Acetyl-CoA -> N-Acetylserotonin + CoA + H+ in the cytosol. Acetyl-CoA:aralkylamine N-acetyltransferase (EC 2.3.1.87), encoded by sff:FOB90_08355.

D-Alanine metabolism
- L-Alanine <-> D-Alanine in the cytosol. ALAR (EC 5.1.1.1), encoded by gvg:HMPREF0421_20911 or coa:DR71_1499 or rrs:RoseRS_2559.
- ATP + 2 D-Alanine -> ADP + Phosphate + H+ + Ala-Ala in the cytosol. ALAALAr (EC 6.3.2.4), encoded by gvg:HMPREF0421_20313.

Aminoacyl-tRNA biosynthesis
- Glu-tRNA(Gln) + H2O + ATP + L-Glutamine <-> Gln-tRNA(Gln) + ADP + Phosphate + L-Glutamate + H+ in the cytosol. Glu-Trna(Gln):L-Glutamine Amido-Ligase(Adp-Forming) (EC 6.3.5.7), encoded by gvg:HMPREF0421_20065 or gvg:HMPREF0421_20064 or nac:AQV86_03005 or gvg:HMPREF0421_20063.
- Asn-tRNA(Asn) + ADP + Phosphate + L-Glutamate + 2 H+ <-> Asp-tRNA(Asn) + H2O + ATP + L-Glutamine in the cytosol. Asp-tRNA(Asn):L-glutamine amido-ligase (ADP-forming) (EC 6.3.5.6), encoded by gvg:HMPREF0421_20065 or gvg:HMPREF0421_20064 or nac:AQV86_03005 or gvg:HMPREF0421_20063.

phenazine-1-carboxylate biosynthesis
- L-Glutamine + Chorismate <-> 2-amino-2-deoxyisochorismic acid + L-Glutamate in the cytosol. (2S)-2-Amino-4-Deoxychorismate:L-Glutamate Aminotransferase (EC 2.6.1.86), encoded by mste:MSTE_00260.

molybdenum cofactor biosynthesis
- Molybdopterin + ATP <-> 5'-O-{[({[(5aR,8R,9aR)-2-amino-4-oxo-6-sulfanyl-7-sulfido-3,5,5a,8,9a,10-hexahydro-4H-pyrano[3,2-g]pteridin-8-yl]methoxy}phosphinato)oxy]phosphinato}adenosine + PPi in the cytosol. ATP:molybdopterin adenylyltransferase (EC 2.7.7.75), encoded by bbay:A4V04_07180.
- Molybdate + 5'-O-{[({[(5aR,8R,9aR)-2-amino-4-oxo-6-sulfanyl-7-sulfido-3,5,5a,8,9a,10-hexahydro-4H-pyrano[3,2-g]pteridin-8-yl]methoxy}phosphinato)oxy]phosphinato}adenosine + H+ <-> Mo-molybdopterin + H2O + AMP in the cytosol. Adenylyl-Molybdopterin:Molybdate Molybdate Transferase (Amp-Forming) (EC 2.10.1.1), encoded by aai:AARI_04680 or iva:Isova_2221 or lxl:KDY119_02433.

Steroid hormone biosynthesis
- Estrone 3-sulfate + H2O -> Estrone + Sulfate + H+ in the cytosol. Estrone 3-sulfate sulfohydrolase (EC 3.1.6.1, 3.1.6.2), encoded by vir:X953_15095.

Inositol phosphate metabolism
- Inositol 1-phosphate + H2O -> L-Inositol + Phosphate in the cytosol. 1D-myo-Inositol 1-phosphate phosphohydrolase (EC 3.1.3.25), encoded by gvg:HMPREF0421_20796.
- Inositol 4-phosphate + H2O -> Phosphate + L-Inositol in the cytosol. 1D-myo-Inositol 4-phosphate phosphohydrolase (EC 3.1.3.25), encoded by gvg:HMPREF0421_20796.

Butanoate metabolism
- 4-Oxobutanoate + NADH + H+ <-> 4-Hydroxybutanoate + NAD in the cytosol. 4-Hydroxybutanoate:NAD+ oxidoreductase (EC 1.1.1.61, 1.2.1.16), encoded by gvg:HMPREF0421_21009.
- Butanal + NAD + CoA <-> Butyryl-CoA + NADH + H+ in the cytosol. butanal dehydrogenase (EC 1.2.1.10, 1.2.1.57, 1.2.1.87), encoded by gvg:HMPREF0421_21285.

cyanate degradation
- H+ + H2CO3 <-> H2O + CO2 in the cytosol. Carbonic acid hydro-lyase (EC 4.2.1.1), encoded by gvg:HMPREF0421_20156 or cyj:Cyan7822_5776.

Naphthalene degradation
- (2-Naphthyl)methanol + NAD <-> 2-Naphthaldehyde + NADH + H+ in the cytosol. Alcohol:Nad+ Oxidoreductase (EC 1.1.1.1), encoded by gvg:HMPREF0421_21285 or gvg:HMPREF0421_20841.
- 1-Naphthalenemethanol + NAD <-> 1-Naphthaldehyde + NADH + H+ in the cytosol. 1-Hydroxymethylnaphthalene:Nad+ Oxidoreductase (EC 1.1.1.1), encoded by gvg:HMPREF0421_21285 or gvg:HMPREF0421_20841.

Fatty Acid Degradation
- 1-Alcohol + NAD <-> RCHO + NADH + H+ in the cytosol. primary_alcohol:NAD+ oxidoreductase (EC 1.1.1.1, 1.1.1.71), encoded by gvg:HMPREF0421_21285 or gvg:HMPREF0421_20841.
- 2 Acetyl-CoA <-> CoA + Acetoacetyl-CoA in the cytosol. Acetyl-Coa C-Acyltransferase, Putative / 3-Ketoacyl-Coa Thiolase, Putative (EC 2.3.1.9), encoded by gvg:HMPREF0421_21107.

Glutathione metabolism
- R-S-Cysteinylglycine + H2O <-> R-S-Alanine + Glycine in the cytosol. Cytosol Aminopeptidase (EC 3.4.11.1, 3.4.11.2, 3.4.11.23), encoded by gvg:HMPREF0421_21190.
- Cys-Gly + H2O <-> Glycine + L-Cysteine in the cytosol. L-cysteinylglycine dipeptidase (EC 3.4.11.1, 3.4.11.2, 3.4.11.23), encoded by gvg:HMPREF0421_21190.

Ascorbate and aldarate metabolism
- L-Ascorbate + Protein N-pros-phosphohistidine <-> L-Ascorbate 6-phosphate + Protein histidine in the cytosol. rxn07486 (EC 2.7.1.69), encoded by gvg:HMPREF0421_20893.

Butirosin and neomycin biosynthesis
- NADPH + FMN + H+ <-> FMNH2 + NADP in the cytosol. FMN reductase (EC 1.5.1.-, 1.5.1.29, 1.5.1.38), encoded by gvg:HMPREF0421_20229.

S-methyl-5'-thioadenosine degradation III
- H2O + H+ + 5-Methylthioadenosine <-> 5'-Deoxy-5'-methylthioinosine + NH3 in the cytosol. S-Methyl-5'-Thioadenosine Amidohydrolase (EC 3.5.4.31), encoded by ddl:Desdi_2652.

Chlorocyclohexane and chlorobenzene degradation
- Chloroacetic acid + H2O <-> Cl- + H+ + Glycolate in the cytosol. Chloroacetic acid halidohydrolase (EC 3.8.1.2, 3.8.1.3), encoded by gvg:HMPREF0421_20683.

ribose phosphorylation
- Ribose <-> beta-D-Ribofuranose in the cytosol. D-Ribose Pyranase (EC 5.-.-.-, 5.4.99.-, 5.4.99.62), encoded by gvg:HMPREF0421_20201.

Histidine metabolism
- imidazole acetol-phosphate + L-Glutamate <-> L-histidinol-phosphate + 2-Oxoglutarate in the cytosol. 5-Amino-2-oxopentanoate:2-oxoglutarate aminotransferase (EC 2.6.1.9), encoded by gvg:HMPREF0421_21299.

Synthesis and degradation of ketone bodies
- Acetoacetyl-CoA + H2O + Acetyl-CoA -> CoA + H+ + HMG-CoA in the cytosol. Hydroxymethylglutaryl Coa Synthase, Mitochondrial (EC 2.3.3.10, 4.1.3.5), encoded by gvg:HMPREF0421_21109.

Sulfur metabolism
- Alkanesulfonate + O2 + FMNH2 <-> H2O + FMN + Sulfite + RCHO in the cytosol. alkanesulfonate, reduced-FMN:oxygen oxidoreductase (EC 1.14.14.5), encoded by pam:PANA_1376.

Biosynthesis of unsaturated fatty acids
- 3-Oxostearoyl-CoA + NADPH + H+ <-> 3-Hydroxystearoyl-CoA + NADP in the cytosol. rxn07573 (EC 1.1.1.-), encoded by gvh:HMPREF9231_0565.

Limonene and pinene degradation
- (4S,7R)-4-Isopropenyl-7-methyl-2-oxo-oxepanone + H2O -> (3S)-6-Hydroxy-3-isopropenyl-heptanoate + H+ in the cytosol. 4-isopropenyl-7-methyloxepan-2-one lactonohydrolase (EC 3.1.1.83), encoded by lmoi:VV02_08280.

Caprolactam degradation
- 2-Oxepanone + H2O -> 6-Hydroxyhexanoate + H+ in the cytosol. epsilon-Caprolactone lactonohydrolase (EC 3.1.1.-, 3.1.1.17), encoded by lmoi:VV02_08280.

Retinol metabolism
- Retinol + NAD <-> Retinal + NADH + H+ in the cytosol. Retinol Dehydrogenase (EC 1.1.1.1, 1.1.1.105), encoded by gvg:HMPREF0421_20841.

Biosynthesis of ansamycins
- Aminofructose 6-phosphate + ribose-5-phosphate <-> Iminoerythrose 4-phosphate + Sedoheptulose7-phosphate in the cytosol. 1-deoxy-1-imino-D-erythrose 4-phosphate synthase (EC 2.2.1.1), encoded by gvg:HMPREF0421_20791.

Fatty acid elongation
- Acetyl-CoA + Butyryl-CoA <-> 3-Oxohexanoyl-CoA + CoA in the cytosol. Acetyl-Coa C-Acyltransferase, Putative / 3-Ketoacyl-Coa Thiolase, Putative (EC 2.3.1.16, 2.3.1.9), encoded by gvg:HMPREF0421_21107.

L-proline biosynthesis II (from arginine)
- H2O + 2 H+ + Citrulline <-> CO2 + NH3 + Ornithine in the cytosol. L-Citrulline N5-carbamoyldihydrolase (EC 3.5.1.20), no gene assigned.

pyoverdine I biosynthesis
- L-2,4-Diaminobutyrate + 2 N5-formyl-N5-hydroxy-L-ornithine + 11 ATP + L-Glutamate + L-Lysine + L-Arginine + 2 L-Serine + L-Tyrosine + 2 L-Threonine <-> ferribactin + H2O + 11 PPi + 11 AMP + 22 H+ in the cytosol. rxn42091_c, no gene assigned.
- 2 N5-formyl-N5-hydroxy-L-ornithine + L-Glutamate + L-Lysine + L-Arginine + 2 L-Serine + L-Tyrosine + 2 L-Threonine + L-2,4-Diaminobutyrate <-> ferribactin + 12 H2O in the cytosol. RXN-11126, no gene assigned.

L-methionine biosynthesis IV (archaea)
- 2 Reduced-ferredoxins + 3 H+ + H2S + L-Aspartate4-semialdehyde <-> 2 Oxidized-ferredoxins + H2O + Homocysteine in the cytosol. rxn41427_c (EC 2.8.1.m), no gene assigned.

Carotenoid biosynthesis
- Dehydrosqualene -> 4,4'-Diaponeurosporene + 6 H+ in the cytosol. 4,4'-Diapophytoene:Fad Oxidoreductase (EC 1.3.8.2), no gene assigned.
- 3 FADH2 + 4,4'-Diaponeurosporene -> 3 FAD + Dehydrosqualene in the cytosol. 4,4'-Diapophytoene:Fad Oxidoreductase (EC 1.3.8.o), no gene assigned.

superpathway of phospholipid biosynthesis I (bacteria)
- strcoa + Glycerol-3-phosphate <-> 1-octadecanoyl-sn-glycerol 3-phosphate + CoA in the cytosol. Rxnqt-4383.M (EC 2.3.1.15), no gene assigned.

superpathway of ergosterol biosynthesis I
- NADH-P-OR-NOP + 2 Farnesyldiphosphate <-> Supraene + NAD(P)+ + 2 PPi + H+ in the cytosol. squalene synthase (EC 2.5.1.21), no gene assigned.

cellulose degradation I (cellulosome)
- Cellotetraose + 3 H2O <-> 4 D-Glucose in the cytosol. rxn46555_c, no gene assigned.

beta-Alanine metabolism
- L-Alanine + 3-Oxopropanoate <-> Pyruvate + beta-Alanine in the cytosol. L-Alanine:3-oxopropanoate aminotransferase (EC 2.6.1.18), no gene assigned.

archaetidylserine and archaetidylethanolamine biosynthesis
- (2S)-2,3-bis{[(3R,7R,11R)-3,7,11,15-tetramethylhexadecyl]oxy}propyl phosphate + 16 Oxidized-ferredoxins <-> 2,3-Bis-O-(geranylgeranyl)glycerol 1-phosphate + 16 H+ + 16 Reduced-ferredoxins in the cytosol. rxn45744_c, no gene assigned.
- 8 NAD(P)+ + (2S)-2,3-bis{[(3R,7R,11R)-3,7,11,15-tetramethylhexadecyl]oxy}propyl phosphate <-> 8 H+ + 2,3-Bis-O-(geranylgeranyl)glycerol 1-phosphate + 8 NADH-P-OR-NOP in the cytosol. rxn46348_c (EC 1.3.1.101), no gene assigned.

fructoselysine and psicoselysine degradation
- ATP + fructoselysine <-> Fructoselysine 6-phosphate + ADP + H+ in the cytosol. rxn11510 (EC 2.7.1.-, 2.7.1.218), no gene assigned.

hypotaurine degradation
- Pyruvate + Hypotaurine <-> 2-sulfinoacetaldehyde + L-Alanine in the cytosol. rxn42436_c (EC 2.6.1.77), no gene assigned.
- H2O + 2-sulfinoacetaldehyde <-> Acetaldehyde + Sulfite in the cytosol. rxn44232_c, no gene assigned.

indole-3-acetate degradation
- O2 + 3 H+ + Anthranilate + NADH-P-OR-NOP <-> CO2 + NH3 + Catechol + NAD(P)+ in the cytosol. Anthranilate Hydroxylase (EC 1.14.12.1), no gene assigned.

poly(ribitol phosphate) wall teichoic acid biosynthesis I (B. subtilis)
- Undecaprenyl diphospho N-acetyl-glucosamine + UDP-N-acetyl-D-mannosamine <-> N-Acetyl-beta-D-mannosaminyl-1,4-N-acetyl-D- glucosaminyldiphosphoundecaprenol + UDP in the cytosol. Udp-N-Acetyl-D-Mannosamine:N-Acetyl-Beta-D-Glucosaminyldiphosphoundecaprenol Beta-1,4-N-Acetylmannosaminyltransferase (EC 2.4.1.187), no gene assigned.

assimilatory sulfate reduction II
- 3 H2O + H2S + 6 Oxidized-ferredoxins <-> 6 H+ + Sulfite + 6 Reduced-ferredoxins in the cytosol. SULFITE-REDUCTASE-FERREDOXIN-RXN (EC 1.8.7.1), no gene assigned.

hydrogen production I
- NAD + 2 H2 + 2 Oxidized-ferredoxins <-> NADH + 3 H+ + 2 Reduced-ferredoxins in the cytosol. bifurcating [FeFe] hydrogenase (EC 1.12.1.4), no gene assigned.

iron reduction and absorption
- 2 Fe2+ [extracellular] <-> 2 Fe2+ [cytosol]. RXN-9458.ce, no gene assigned.